Isoquinoline alkaloid biosynthesis in Methanolobus psychrophilus R15
Subsystem of Path2Models BMID000000142294, a genome-scale metabolic model of Methanolobus psychrophilus R15. It holds 4 reactions and 4 genes.
The model assigns no subsystems; reactions are grouped by the KEGG pathway of their KEGG reaction, so a group may be only a fragment of its pathway. Arrows are two-way because the pipeline did not curate directions.

1. 3,4-Dihydroxy-L-phenylalanine carboxy-lyase, EC 4.1.1.25, 4.1.1.28
   H(+) + L-dopa zwitterion <=> CO(2) + dopamine  (intracellular)
   Genes: Mpsy_1730
   KEGG R02080

2. L-tyrosine carboxy-lyase (tyramine-forming), EC 4.1.1.25, 4.1.1.28
   H(+) + L-tyrosine zwitterion <=> CO(2) + tyramine  (intracellular)
   Genes: Mpsy_1730
   KEGG R00736

3. L-tyrosine:2-oxoglutarate aminotransferase, EC 2.6.1.1, 2.6.1.5, 2.6.1.57, 2.6.1.9
   2-oxoglutarate + L-tyrosine zwitterion <=> 3-(4-hydroxyphenyl)pyruvate + L-glutamate  (intracellular)
   Genes: Mpsy_1624 or Mpsy_2918 or Mpsy_2325
   KEGG R00734

4. L-Tyrosine:oxygen oxidoreductase (deaminating), EC 1.4.3.2
   H(+) + H2O + dioxygen + L-tyrosine zwitterion <=> H(+) + NH4(+) + 3-(4-hydroxyphenyl)pyruvate + hydrogen peroxide  (intracellular)
   Genes: Mpsy_1624 or Mpsy_2325 or Mpsy_2918
   KEGG R00729